AGORA2 Bacillus cereus HD73: NAD metabolism
Organism: Bacillus cereus HD73
18 reactions and 29 genes.

reaction | equation | compartment | EC | gene rule | PMID
L-aspartate oxidase | L-aspartate + Water + O2 -> Hydrogen peroxide + Ammonium + Oxaloacetate | cytosol | 1.4.3.16 | WP_001138529.1 or IG1_RS02385 | -
L-aspartate oxidase | L-aspartate + Fumarate -> proton + Iminoaspartate + Succinate | cytosol | 1.4.3.16 | - | -
quinolinate synthase | Dihydroxyacetone phosphate + Iminoaspartate -> 2 Water + hydrogenphosphate + quinolinate(2-) | cytosol | 4.1.99.- | 1053200.3.457.peg | -
Nicotinate-Nucleotide Diphosphorylase (Carboxylating) | 2 proton + 5-Phospho-alpha-D-ribose 1-diphosphate + quinolinate(2-) -> Carbon dioxide + Nicotinate D-ribonucleotide + Diphosphate | cytosol | 2.4.2.19 | 1053200.3.456.peg | -
Nicotinate-Nucleotide Adenylyltransferase | ATP + proton + Nicotinate D-ribonucleotide -> Deamino-NAD+ + Diphosphate | cytosol | 2.7.7.1, 2.7.7.18 | 1053200.3.554_4.peg | -
NAD synthase (nh3) | ATP + Deamino-NAD+ + Ammonium -> AMP + proton + Nicotinamide adenine dinucleotide + Diphosphate | cytosol | 6.3.1.5, 6.3.5.1 | 1053200.3.1994.peg | -
Nicotinate-nucleotide dimethylbenzimidazole phosphoribosyltransferase | 5,6-Dimethylbenzimidazole + Nicotinate D-ribonucleotide -> N1-(5-Phospho-alpha-D-ribosyl)-5,6-dimethylbenzimidazole + proton + Nicotinate | cytosol | 2.4.2.21 | - | -
NAPRTase | proton + Nicotinate + 5-Phospho-alpha-D-ribose 1-diphosphate -> Nicotinate D-ribonucleotide + Diphosphate | cytosol | 2.4.2.11 | WP_000150184.1 or IG1_RS01100 or IG1_RS23560 or WP_000658370.1 | -
Nicotinate D-Ribonucleotide Phosphohydrolase | Water + Nicotinate D-ribonucleotide -> Nicotinate D-ribonucleoside + hydrogenphosphate | cytosol | 3.1.3.-, 3.1.3.5 | IG1_RS18970 or IG1_RS04080 | -
nucleotide phosphatase | proton + Nicotinate + alpha-D-Ribose 1-phosphate <-> Nicotinate D-ribonucleoside + hydrogenphosphate | cytosol | 2.4.2.1 | (IG1_RS26320 or IG1_RS04150 or IG1_RS12285) or (WP_001078446.1 or WP_000110707.1) | -
Nicotinamide-D-Ribonucleotide Amidohydrolase | Water + NMN <-> Ammonium + Nicotinate D-ribonucleotide | cytosol | 3.5.1.42 | IG1_RS08230 or WP_000768752.1 or IG1_RS19330 or IG1_RS20845 or WP_000844658.1 or WP_000346265.1 | -
L-aspartate oxidase | L-aspartate + O2 -> Hydrogen peroxide + proton + Iminoaspartate | cytosol | 1.4.3.16 | 1053200.3.455.peg | -
NAD Kinase | ATP + Nicotinamide adenine dinucleotide -> ADP + proton + Nicotinamide adenine dinucleotide phosphate | cytosol | 2.7.1.23 | IG1_RS13610 | -
NAD kinase (dTTP) | dTTP + Nicotinamide adenine dinucleotide -> dTDP + proton + Nicotinamide adenine dinucleotide phosphate | cytosol | 2.7.1.23 | IG1_RS13610 | -
nicotinamide-nucleotide adenylyltransferase | ATP + proton + NMN -> Nicotinamide adenine dinucleotide + Diphosphate | cytosol | 2.7.7.1, 2.7.7.18 | IG1_RS03215 or IG1_RS02885 | -
NMN phosphatase | ADP + proton + NMN -> ATP + N-Ribosylnicotinamide | cytosol | 3.1.3.2 | IG1_RS05625 | -
Purine-Nucleoside Phosphorylase | hydrogenphosphate + N-Ribosylnicotinamide <-> proton + Nicotinamide + alpha-D-Ribose 1-phosphate | cytosol | 2.4.2.-, 2.4.2.1 | (IG1_RS12285 or IG1_RS04150 or IG1_RS26320) or IG1_RS04150 or (WP_000110707.1 or WP_001078446.1) | -
nicotinamidase | Water + Nicotinamide -> Nicotinate + Ammonium | cytosol | 3.5.1.19 | IG1_RS17265 | -